iCN718 strain model 470.3349: Purine metabolism (De novo)
Organism: Acinetobacter baumannii strain 470.3349
14 reactions and 15 genes.

1. Glutamine phosphoribosyldiphosphate amidotransferase, EC 2.4.2.14
   L-Glutamine + H2O + 5-Phospho-alpha-D-ribose 1-diphosphate -> L-Glutamate + Diphosphate + 5-Phospho-beta-D-ribosylamine  (cytosol)
   Genes: ABAYE1280

2. Phosphoribosylamine---glycine ligase, EC 6.3.4.13
   ATP C10H12N5O13P3 + Glycine + 5-Phospho-beta-D-ribosylamine <-> ADP C10H12N5O10P2 + N1-(5-Phospho-D-ribosyl)glycinamide + 2 H+ + Phosphate  (cytosol)
   Genes: ABAYE1366

3. Phosphoribosylglycinamide formyltransferase, EC 2.1.2.2
   10-Formyltetrahydrofolate + N1-(5-Phospho-D-ribosyl)glycinamide -> N2-Formyl-N1-(5-phospho-D-ribosyl)glycinamide + H+ + 5,6,7,8-Tetrahydrofolate  (cytosol)
   Genes: ABAYE0888 or ABAYE2179

4. Phosphoribosylformylglycinamidine synthase, EC 6.3.5.3
   ATP C10H12N5O13P3 + N2-Formyl-N1-(5-phospho-D-ribosyl)glycinamide + L-Glutamine + H2O -> ADP C10H12N5O10P2 + 2-(Formamido)-N1-(5-phospho-D-ribosyl)acetamidine + L-Glutamate + H+ + Phosphate  (cytosol)
   Genes: ABAYE0912

5. Phosphoribosylformylglycinamidine cyclo-ligase, EC 6.3.3.1
   ATP C10H12N5O13P3 + 2-(Formamido)-N1-(5-phospho-D-ribosyl)acetamidine -> ADP C10H12N5O10P2 + 5-amino-1-(5-phospho-D-ribosyl)imidazole + Phosphate  (cytosol)
   Genes: ABAYE0889

6. Phosphoribosylaminoimidazole carboxylase  ATP dependent
   5-amino-1-(5-phospho-D-ribosyl)imidazole + ATP C10H12N5O13P3 + CO2 + H2O -> 5-amino-1-(5-phospho-D-ribosyl)imidazole-4-carboxylate + ADP C10H12N5O10P2 + 2 H+ + Phosphate  (cytosol)
   Genes: ABAYE3871 and ABAYE3872

7. Phosphoribosylaminoimidazolesuccinocarboxamide synthase, EC 6.3.2.6
   5-amino-1-(5-phospho-D-ribosyl)imidazole-4-carboxylate + L-Aspartate + ATP C10H12N5O13P3 <-> (S)-2-[5-Amino-1-(5-phospho-D-ribosyl)imidazole-4-carboxamido]succinate + ADP C10H12N5O10P2 + H+ + Phosphate  (cytosol)
   Genes: ABAYE0056

8. Adenylosuccinate lyase, EC 4.3.2.2
   (S)-2-[5-Amino-1-(5-phospho-D-ribosyl)imidazole-4-carboxamido]succinate <-> 5-Amino-1-(5-Phospho-D-ribosyl)imidazole-4-carboxamide + Fumarate  (cytosol)
   Genes: ABAYE1039

9. Phosphoribosylaminoimidazolecarboxamide formyltransferase, EC 2.1.2.3
   10-Formyltetrahydrofolate + 5-Amino-1-(5-Phospho-D-ribosyl)imidazole-4-carboxamide <-> 5-Formamido-1-(5-phospho-D-ribosyl)imidazole-4-carboxamide + 5,6,7,8-Tetrahydrofolate  (cytosol)
   Genes: ABAYE1367

10. IMP cyclohydrolase, EC 2.1.2.3, 3.5.4.10
   H2O + IMP <-> 5-Formamido-1-(5-phospho-D-ribosyl)imidazole-4-carboxamide  (cytosol)
   Genes: ABAYE1367

11. Adenylsuccinate lyase, EC 4.3.2.2
   N6-(1,2-Dicarboxyethyl)-AMP <-> AMP C10H12N5O7P + Fumarate  (cytosol)
   Genes: ABAYE1039

12. Adenylosuccinate synthase, EC 6.3.4.4
   L-Aspartate + GTP C10H12N5O14P3 + IMP -> N6-(1,2-Dicarboxyethyl)-AMP + GDP C10H12N5O11P2 + 2 H+ + Phosphate  (cytosol)
   Genes: ABAYE2592

13. IMP dehydrogenase, EC 1.1.1.205
   H2O + IMP + NAD+ -> H+ + NADH + Xanthosine 5'-phosphate  (cytosol)
   Genes: ABAYE0166

14. GMP synthase, EC 6.3.5.2
   ATP C10H12N5O13P3 + L-Glutamine + H2O + Xanthosine 5'-phosphate -> AMP C10H12N5O7P + L-Glutamate + GMP C10H12N5O8P + 2 H+ + Diphosphate  (cytosol)
   Genes: ABAYE1456 or ABAYE3740